Cysteine and methionine metabolism in Catenulispora acidiphila DSM 44928
Subsystem of KBase model GCF_000024025.1, a genome-scale metabolic model of Catenulispora acidiphila DSM 44928. It holds 14 reactions and 18 genes.
The model file names no subsystems; reactions are grouped by the subsystem or pathway that their identifiers have in BiGG, VMH, KEGG or MetaCyc, so a group may be only a fragment of its pathway.

- methylthioribose-1-phosphate <=> methylthioribulose-1-phosphate in the cytosol. 5-Methylthio-5-deoxy-D-ribose-1-phosphate ketol-isomerase (EC 5.3.1.23), encoded by CACI_RS17480.
- Acetyl-CoA + L-Homoserine => CoA + O-Acetyl-L-homoserine in the cytosol. Acetyl-CoA:L-homoserine O-acetyltransferase (EC 2.3.1.31), encoded by CACI_RS17060 and CACI_RS30915.
- H2S2O3 + O-Acetyl-L-homoserine + trdrd => Acetate + H+ + Sulfite + Homocysteine + trdox in the cytosol. O-acetyl-L-homoserine acetate-lyase (L-homocysteine forming), encoded by CACI_RS27425 and CACI_RS30920 and CACI_RS40010.
- Homocysteine + 5-Methyltetrahydropteroyltri-L-glutamate <=> L-Methionine + Tetrahydropteroyltri-L-glutamate in the cytosol. 5-Methyltetrahydropteroyltri-L-glutamate:L-homocysteine S-methyltransferase (EC 2.1.1.14), encoded by CACI_RS21440.
- H2O + ATP + L-Methionine => Phosphate + PPi + S-Adenosyl-L-methionine + H+ in the cytosol. ATP:L-methionine S-adenosyltransferase (EC 2.5.1.6), encoded by CACI_RS26425.
- S-Adenosyl-L-methionine + H+ => CO2 + S-Adenosylmethioninamine in the cytosol. S-adenosyl-L-methionine carboxy-lyase [(5-deoxy-5-adenosyl)(3-aminopropyl)methylsulfonium-forming] (EC 4.1.1.50), no gene assigned.
- Putrescine + S-Adenosylmethioninamine => H+ + 5-Methylthioadenosine + Spermidine in the cytosol. S-Adenosylmethioninamine:putrescine 3-aminopropyltransferase (EC 2.5.1.16), encoded by CACI_RS06750.
- H2O + L-Methionine + trdox <=> L-Methionine S-oxide + trdrd in the cytosol. L-methionine:oxidized-thioredoxin S-oxidoreductase (EC 1.8.4.13, 1.8.4.14), encoded by CACI_RS31735.
- Homocysteine + 5-Methyltetrahydrofolate <=> L-Methionine + Tetrahydrofolate in the cytosol. 5-Methyltetrahydrofolate:L-homocysteine S-methyltransferase (EC 2.1.1.13), encoded by CACI_RS26530.
- H2O + S-Adenosyl-homocysteine <=> Homocysteine + Adenosine in the cytosol. S-Adenosyl-L-homocysteine hydrolase (EC 3.3.1.1), encoded by CACI_RS03120 and CACI_RS33450 and CACI_RS33730 and CACI_RS37580.
- H2S + O-Acetyl-L-homoserine => Acetate + Homocysteine in the cytosol. O-acetyl-L-homoserine:hydrogen sulfide S-(3-amino-3-carboxypropyl)transferase (EC 2.5.1.49, 4.2.99.10), encoded by CACI_RS27425 and CACI_RS30920 and CACI_RS40010.
- H2S + O-Acetyl-L-serine => Acetate + L-Cysteine in the cytosol. O3-acetyl-L-serine:hydrogen-sulfide 2-amino-2-carboxyethyltransferase (EC 2.5.1.47, 2.5.1.65), encoded by CACI_RS43150 and CACI_RS37355.
- H2O + L-Cysteine => NH3 + Pyruvate + H+ + H2S in the cytosol. L-Cysteine hydrogen-sulfide-lyase (deaminating; pyruvate-forming) (EC 4.1.99.1, 4.4.1.1, 4.4.1.28), encoded by CACI_RS03260.
- H2S + O-Succinyl-L-homoserine => Succinate + Homocysteine in the cytosol. O4-succinyl-L-homoserine:hydrogen sulfide S-(3-amino-3-carboxypropyl)transferase (EC 2.5.1.-, 2.5.1.48), encoded by CACI_RS27425 and CACI_RS30920 and CACI_RS40010.

Genes: CACI_RS43150, CACI_RS37355, CACI_RS17480, CACI_RS27425, CACI_RS30920, CACI_RS40010, CACI_RS21440, CACI_RS03260, CACI_RS26425, CACI_RS31735, CACI_RS17060, CACI_RS30915, CACI_RS26530, CACI_RS06750, CACI_RS03120, CACI_RS33450, CACI_RS33730, CACI_RS37580